H. lacustris strain nies (asaldivar93/haematococcus_lacustris): Nucleotides
Organism: an organism or community that the file does not name
9 reactions and 3 genes.
The model file names no subsystems; reactions are grouped by the subsystem or pathway that their identifiers have in BiGG, VMH, KEGG or MetaCyc, so a group may be only a fragment of its pathway.

1. ATP:dTDP phosphotransferase, mitochondria, EC 2.7.4.6
   dTDP + ATP => dTTP + ADP  (mitochondrion)
   Genes: KAJ9505876.1
   Rhea 27682|27683|27684|27685; KEGG R02093

2. ATP:UDP phosphotransferase, mitochondria, EC 2.7.4.6
   ATP + UDP => ADP + UTP  (mitochondrion)
   Genes: KAJ9505876.1
   Rhea 25098|25099|25100|25101; KEGG R00156

3. nucleoside-diphosphate kinase, mitochondria, EC 2.7.4.6
   ATP + dADP => ADP + dATP  (mitochondrion)
   Genes: KAJ9505876.1
   Rhea 27674|27675|27676|27677; KEGG R01137

4. ATP:dCDP phosphotransferase, mitochondria, EC 2.7.4.6
   dCDP + ATP => dCTP + ADP  (mitochondrion)
   Genes: KAJ9505876.1
   Rhea 27678|27679|27680|27681; KEGG R02326

5. ATP:dUDP phosphotransferase, mitochondria, EC 2.7.4.6
   dUDP + ATP => dUTP + ADP  (mitochondrion)
   Genes: KAJ9505876.1
   Rhea 28582|28583|28584|28585; KEGG R02331

6. ATP:CDP phosphotransferase, mitochondria, EC 2.7.4.6
   CDP + ATP => CTP + ADP  (mitochondrion)
   Genes: KAJ9505876.1
   Rhea 25237|25238|25239|25240; KEGG R00570

7. ATP:IDP phosphotransferase, mitochondria, EC 2.7.4.6
   IDP + ATP => ITP + ADP  (mitochondrion)
   Genes: KAJ9505876.1
   Rhea 30347|30348|30349|30350; KEGG R00722

8. 3'-Phospho-5'-adenylyl sulfate 3'-phosphohydrolase, EC 3.1.3.7
   H2O + 3'-phosphoadenylyl sulfate => adenosine 5'-phosphosulfate + phosphate  (cytoplasm)
   Genes: KAJ9526403.1
   Rhea 77639|77640|77641|77642; KEGG R00508; MetaNetX MNXR190738

9. sulfate adenylyltransferase, EC 2.7.7.4
   ATP + H+ + sulfate => adenosine 5'-phosphosulfate + diphosphate  (cytoplasm)
   Genes: KAJ9522369.1
   Rhea 18133|18134|18135|18136; KEGG R00529; MetaNetX MNXR188820